One subsystem of AGORA2 Enterococcus faecalis B1851, a genome-scale metabolic model of Enterococcus faecalis B1851, version 2.01: 12 reactions and 6 genes.

reaction | equation | compartment | EC | gene rule | PMID
1-deoxy-D-xylulose 5-phosphate synthase | Glyceraldehyde 3-phosphate + H+ + Pyruvate -> CO2 + 1-deoxy-D-xylulose 5-phosphate | cytosol | 4.1.3.37 | - | -
1-deoxy-D-xylulose reductoisomerase | 1-deoxy-D-xylulose 5-phosphate + H+ + NADPH -> 2-C-methyl-D-erythritol 4-phosphate + NADP+ | cytosol | 1.1.1.267 | - | -
2-C-methyl-D-erythritol 4-phosphate cytidylyltransferase | 2-C-methyl-D-erythritol 4-phosphate + CTP + H+ -> 4-(cytidine 5-diphospho)-2-C-methyl-D-erythritol + Diphosphate | cytosol | 2.7.7.60 | SO5_RS15170 | -
4-(cytidine 5-diphospho)-2-C-methyl-D-erythritol kinase | 4-(cytidine 5-diphospho)-2-C-methyl-D-erythritol + ATP -> 2-phospho-4-(cytidine 5-diphospho)-2-C-methyl-D-erythritol + ADP + H+ | cytosol | 2.7.1.148 | SO5_RS04455 | -
2-C-methyl-D-erythritol 2,4-cyclodiphosphate synthase | 2-phospho-4-(cytidine 5-diphospho)-2-C-methyl-D-erythritol -> 2-C-methyl-D-erythritol 2,4-cyclodiphosphate + CMP | cytosol | 4.6.1.12 | SO5_RS04410 | -
2C-methyl-D-erythritol 2,4 cyclodiphosphate dehydratase | 2-C-methyl-D-erythritol 2,4-cyclodiphosphate + NADH -> 1-hydroxy-2-methyl-2-(E)-butenyl 4-diphosphate + H2O + NAD+ | cytosol | 1.17.7.1 | - | -
1-hydroxy-2-methyl-2-(E)-butenyl 4-diphosphate reductase (dmpp) | 1-hydroxy-2-methyl-2-(E)-butenyl 4-diphosphate + H+ + NADH -> Dimethylallyl diphosphate + H2O + NAD+ | cytosol | 1.17.1.2 | - | -
geranylgeranyltranstransferase | 2-trans,6-trans,10-trans-geranylgeranyl diphosphate(3-) + Isopentenyl diphosphate -> all-trans-Pentaprenyl diphosphate + Diphosphate | cytosol | 2.5.1.81 | (SO5_RS20295 or SO5_RS14590) or SO5_RS20290 | -
trans-pentaprenyltranstransferase | Isopentenyl diphosphate + all-trans-Pentaprenyl diphosphate -> all-trans-Hexaprenyl diphosphate + Diphosphate | cytosol | 2.5.1.90 | (SO5_RS14590 or SO5_RS20295) or SO5_RS20290 | -
trans-hexaprenyltranstransferase | all-trans-Hexaprenyl diphosphate + Isopentenyl diphosphate -> all-trans-Heptaprenyl diphosphate + Diphosphate | cytosol | 2.5.1.30 | (SO5_RS14590 or SO5_RS20295) and SO5_RS20290 | -
all-trans-Heptaprenyltransferase | all-trans-Heptaprenyl diphosphate + Isopentenyl diphosphate -> all-trans-Octaprenyl diphosphate + Diphosphate | cytosol | 2.5.1.90 | - | -
prenyl transferase | Farnesyl diphosphate + 4 Isopentenyl diphosphate -> all-trans-Heptaprenyl diphosphate + 4 Diphosphate | cytosol | 2.5.1.30 | - | -

Genes: SO5_RS04455, SO5_RS20295, SO5_RS14590, SO5_RS20290, SO5_RS04410, SO5_RS15170

Subsystem: Terpenoid backbone biosynthesis